One subsystem of KBase model GCF_000027345.1, a genome-scale metabolic model of Mycoplasmoides pneumoniae M129: 13 reactions.
The model file names no subsystems; reactions are grouped by the subsystem or pathway that their identifiers have in BiGG, VMH, KEGG or MetaCyc, so a group may be only a fragment of its pathway.

1. all-trans-octaprenyl-diphosphate:4-hydroxybenzoate 3-octaprenyltransferase, EC 2.5.1.-, 2.5.1.39
   4-Hydroxybenzoate + Farnesylfarnesylgeraniol → PPi + H+ + 3-Octaprenyl-4-hydroxybenzoate  (cytosol)

2. 3-octaprenyl-4-hydroxybenzoate carboxy-lyase, EC 4.1.1.-
   H+ + 3-Octaprenyl-4-hydroxybenzoate → CO2 + 2-Octaprenylphenol  (cytosol)

3. 4-Coumarate:CoA ligase (AMP-forming), EC 6.2.1.12
   PPi + AMP + H+ + 4-Coumaroyl-CoA → ATP + CoA + 4-Coumarate  (cytosol)

4. trans-cinnamate,NADPH:oxygen oxidoreductase (4-hydroxylating), EC 1.14.13.11
   H2O + NADP + 4-Coumarate → NADPH + O2 + H+ + (E)-Cinnamate  (cytosol)

5. (1R,6R)-6-hydroxy-2-succinylcyclohexa-2,4-diene-1-carboxylate hydrolyase (2-succinylbenzoate-forming), EC 4.2.1.113
   SHCHC → H2O + Succinylbenzoate  (cytosol)

6. O-Succinylbenzoate:CoA ligase (AMP-forming), EC 6.2.1.26
   ATP + CoA + Succinylbenzoate → PPi + AMP + H+ + Succinylbenzoyl-CoA  (cytosol)

7. O-Succinylbenzoyl-CoA 1,4-dihydroxy-2-naphthoate-lyase, EC 4.1.3.36
   Succinylbenzoyl-CoA → CoA + 1-4-Dihydroxy-2-naphthoate  (cytosol)

8. S-adenosyl-L-methionine:3-(all-trans-octaprenyl)benzene-1,2-diol 2-O-methyltransferase, EC 2.1.1.222
   S-Adenosyl-L-methionine + 2-Octaprenyl-6-hydroxyphenol → S-Adenosyl-homocysteine + H+ + 2-Octaprenyl-6-methoxyphenol  (cytosol)

9. rxn03397_c0, EC 2.1.1.201
   S-Adenosyl-L-methionine + 2-Octaprenyl-6-methoxy-1,4-benzoquinone → S-Adenosyl-homocysteine + H+ + 2-Octaprenyl-3-methyl-6-methoxy-1,4-benzoquinone  (cytosol)

10. 2-Octaprenyl-3-methyl-6-methoxy-1,4-benzoquinone ,NADPH2:oxygen oxidoreductase, EC 1.14.13.-
   NADPH + O2 + H+ + 2-Octaprenyl-3-methyl-6-methoxy-1,4-benzoquinone → H2O + NADP + 2-Octaprenyl-3-methyl-5-hydroxy-6-methoxy-1,4-benzoquinone  (cytosol)

11. 3-demethylubiquinone-9 3-o-methyltransferase, EC 2.1.1.64
   S-Adenosyl-L-methionine + 2-Octaprenyl-3-methyl-5-hydroxy-6-methoxy-1,4-benzoquinone → S-Adenosyl-homocysteine + H+ + Ubiquinone-8  (cytosol)

12. chorismate pyruvate-lyase (4-hydroxybenzoate-forming), EC 4.1.3.40
   Pyruvate + 4-Hydroxybenzoate → Chorismate  (cytosol)

13. Chorismate hydroxymutase, EC 5.4.4.2, 5.4.99.6
   Chorismate → Isochorismate  (cytosol)

Subsystem: Ubiquinone and other terpenoid-quinone biosynthesis